One subsystem of AGORA2 Escherichia coli P0304799 3, a genome-scale metabolic model of Escherichia coli P0304799 3, version 2.01: 9 reactions and 8 genes.

- (S)-3-hydroxybutanoyl-CoA(4-) <-> (R)-3-hydroxybutanoyl-CoA(4-) in the cytosol. (S)-3-Hydroxybutanoyl-coa[c] 3-epimerase (EC 5.1.2.3), encoded by ECP03047993_RS16120 or ECP03047993_RS24645.
- Acetoacetyl-CoA + Acetate <-> Acetoacetate + Acetyl-CoA in the cytosol. Acetyl-CoA:acetoacetyl-CoA transferase, reversible (EC 2.8.3.8), encoded by ECP03047993_RS12905 and ECP03047993_RS12905.
- (R)-3-hydroxybutyrate + NAD+ <-> Acetoacetate + H+ + NADH in the cytosol. (R)-3-Hydroxybutanoate:NAD+ oxidoreductase (EC 1.1.1.30), encoded by ECP03047993_RS18135.
- Acetate + Butanoyl-CoA <-> Acetyl-CoA + Butyrate in the cytosol. Acetyl-CoA:butyrate-CoA transferase, reversible (EC 2.8.3.8), encoded by ECP03047993_RS12905 and ECP03047993_RS12905.
- FAD + glutaryl-CoA(5-) + H+ -> crotonoyl-CoA(4-) + CO2 + FADH2 in the cytosol. glutaryl-CoA dehydrogenase (EC 1.3.8.6), no gene assigned.
- crotonoyl-CoA(4-) + H+ + NADH <-> Butanoyl-CoA + NAD+ in the cytosol. acyl-CoA dehydrogenase (butanoyl-CoA) (EC 1.3.8.1), encoded by ECP03047993_RS04485.
- D-Malate + NAD+ -> CO2 + NADH + Pyruvate in the cytosol. malate decarboxylating oxidoreductase (decarboxylating) (EC 1.1.1.83), encoded by ECP03047993_RS13450 and ECP03047993_RS13450.
- H2O + NAD+ + Succinic semialdehyde <-> 2 H+ + NADH + Succinate in the cytosol. succinate-semialdehyde dehydrogenase (NAD), reversible (EC 1.2.1.16, 1.2.1.24), encoded by ECP03047993_RS11920.
- H2O + NADP+ + Succinic semialdehyde <-> 2 H+ + NADPH + Succinate in the cytosol. succinate-semialdehyde dehydrogenase (NADP), reversible (EC 1.2.1.16), encoded by ECP03047993_RS17695.

Subsystem: Butanoate metabolism